A KEGG organism pathway
Organism: Rhodophyticola sp. CCM32 (Prokaryotes > Bacteria > Alphaproteobacteria > Rhodophyticola) (part 3 of 8)
Genes are placed on KEGG's reference pathway by orthology. The organism may not use every step.

[Reaction sequence 37 (genes listed for only part of it)]
2) Geranyl diphosphate + Isopentenyl diphosphate <=> trans,trans-Farnesyl diphosphate. Geranyl diphosphate + Isopentenyl diphosphate <=> Diphosphate + trans,trans-Farnesyl diphosphate (R02003, EC 2.5.1.10). Catalysed by farnesyl diphosphate synthase: E2K80_15755.
3) trans,trans-Farnesyl diphosphate + Isopentenyl diphosphate <=> Geranylgeranyl diphosphate. Reaction R02061. No gene is listed for this step.

[Reaction sequence 38]
1) L-Glutamate <=> gamma-L-Glutamyl-L-cysteine. ATP + L-Glutamate + L-Cysteine <=> ADP + Orthophosphate + gamma-L-Glutamyl-L-cysteine (R00894, EC 6.3.2.2). Catalysed by glutamate---cysteine ligase: E2K80_14020.
2) gamma-L-Glutamyl-L-cysteine <=> Glutathione. ATP + gamma-L-Glutamyl-L-cysteine + Glycine <=> ADP + Orthophosphate + Glutathione (R00497, EC 6.3.2.3). Catalysed by glutathione synthase: gshB (E2K80_01870).

[Reaction sequence 39]
1) (S)-Malate <=> Pyruvate + CO2. (S)-Malate + NADP+ <=> Pyruvate + CO2 + NADPH + H+ (R00216, EC 1.1.1.40). Catalysed by malate dehydrogenase (oxaloacetate-decarboxylating)(NADP+): E2K80_11135.
2) Pyruvate <=> Phosphoenolpyruvate. ATP + Pyruvate + Orthophosphate <=> AMP + Phosphoenolpyruvate + Diphosphate (R00206, EC 2.7.9.1). Catalysed by pyruvate, orthophosphate dikinase: E2K80_09495.

[Reaction sequence 40]
1) UDP-glucose <=> UDP-glucuronate. UDP-glucose + H2O + 2 NAD+ <=> UDP-glucuronate + 2 NADH + 2 H+ (R00286, EC 1.1.1.22). Catalysed by UDPglucose 6-dehydrogenase: E2K80_14640.
2) UDP-glucuronate <=> UDP-D-galacturonate (R01385, EC 5.1.3.6). Catalysed by UDP-glucuronate 4-epimerase: E2K80_15660.

[Reaction sequence 41 (genes listed for only part of it)]
1) Palmitoyl-CoA <=> trans-Hexadec-2-enoyl-CoA. Palmitoyl-CoA + FAD <=> trans-Hexadec-2-enoyl-CoA + FADH2 (R01279, EC 1.3.8.7). Catalysed by acyl-CoA dehydrogenase: E2K80_00235.
2) trans-Hexadec-2-enoyl-CoA <=> (S)-3-Hydroxyhexadecanoyl-CoA. (S)-3-Hydroxyhexadecanoyl-CoA <=> trans-Hexadec-2-enoyl-CoA + H2O (R04738, EC 4.2.1.17). Catalysed by 3-hydroxyacyl-CoA dehydrogenase / enoyl-CoA hydratase / 3-hydroxybutyryl-CoA epimerase: E2K80_12890.
3) (S)-3-Hydroxyhexadecanoyl-CoA <=> 3-Oxopalmitoyl-CoA. (S)-3-Hydroxyhexadecanoyl-CoA + NAD+ <=> 3-Oxopalmitoyl-CoA + NADH + H+ (R04737, EC 1.1.1.35). Catalysed by 3-hydroxyacyl-CoA dehydrogenase / enoyl-CoA hydratase / 3-hydroxybutyryl-CoA epimerase: E2K80_12890; 3-hydroxyacyl-CoA dehydrogenase: E2K80_04190.
4) 3-Oxopalmitoyl-CoA <=> Tetradecanoyl-CoA + Acetyl-CoA. Reaction R03991. No gene is listed for this step.
5) Tetradecanoyl-CoA <=> trans-Tetradec-2-enoyl-CoA. Tetradecanoyl-CoA + FAD <=> trans-Tetradec-2-enoyl-CoA + FADH2 (R03990, EC 1.3.8.7). Catalysed by acyl-CoA dehydrogenase: E2K80_00235.
6) trans-Tetradec-2-enoyl-CoA <=> (S)-3-Hydroxytetradecanoyl-CoA. (S)-3-Hydroxytetradecanoyl-CoA <=> trans-Tetradec-2-enoyl-CoA + H2O (R04740, EC 4.2.1.17). Catalysed by 3-hydroxyacyl-CoA dehydrogenase / enoyl-CoA hydratase / 3-hydroxybutyryl-CoA epimerase: E2K80_12890.
7) (S)-3-Hydroxytetradecanoyl-CoA <=> 3-Oxotetradecanoyl-CoA. (S)-3-Hydroxytetradecanoyl-CoA + NAD+ <=> 3-Oxotetradecanoyl-CoA + NADH (R04739, EC 1.1.1.35). Catalysed by 3-hydroxyacyl-CoA dehydrogenase / enoyl-CoA hydratase / 3-hydroxybutyryl-CoA epimerase: E2K80_12890; 3-hydroxyacyl-CoA dehydrogenase: E2K80_04190.
8) 3-Oxotetradecanoyl-CoA <=> Lauroyl-CoA + Acetyl-CoA. Reaction R03858. No gene is listed for this step.
9) Lauroyl-CoA <=> 2-trans-Dodecenoyl-CoA. Lauroyl-CoA + FAD <=> 2-trans-Dodecenoyl-CoA + FADH2 (R03857, EC 1.3.8.7). Catalysed by acyl-CoA dehydrogenase: E2K80_00235.
10) 2-trans-Dodecenoyl-CoA <=> (S)-3-Hydroxydodecanoyl-CoA. (S)-3-Hydroxydodecanoyl-CoA <=> 2-trans-Dodecenoyl-CoA + H2O (R04170, EC 4.2.1.17). Catalysed by 3-hydroxyacyl-CoA dehydrogenase / enoyl-CoA hydratase / 3-hydroxybutyryl-CoA epimerase: E2K80_12890.
11) (S)-3-Hydroxydodecanoyl-CoA <=> 3-Oxododecanoyl-CoA. (S)-3-Hydroxydodecanoyl-CoA + NAD+ <=> 3-Oxododecanoyl-CoA + NADH + H+ (R04741, EC 1.1.1.35). Catalysed by 3-hydroxyacyl-CoA dehydrogenase / enoyl-CoA hydratase / 3-hydroxybutyryl-CoA epimerase: E2K80_12890; 3-hydroxyacyl-CoA dehydrogenase: E2K80_04190.
12) 3-Oxododecanoyl-CoA <=> Decanoyl-CoA + Acetyl-CoA. Reaction R04742. No gene is listed for this step.
13) Decanoyl-CoA <=> trans-Dec-2-enoyl-CoA. Decanoyl-CoA + FAD <=> trans-Dec-2-enoyl-CoA + FADH2 (R04754, EC 1.3.8.7). Catalysed by acyl-CoA dehydrogenase: E2K80_00235.
14) trans-Dec-2-enoyl-CoA <=> (S)-Hydroxydecanoyl-CoA. (S)-Hydroxydecanoyl-CoA <=> trans-Dec-2-enoyl-CoA + H2O (R04744, EC 4.2.1.17). Catalysed by 3-hydroxyacyl-CoA dehydrogenase / enoyl-CoA hydratase / 3-hydroxybutyryl-CoA epimerase: E2K80_12890.
15) (S)-Hydroxydecanoyl-CoA <=> 3-Oxodecanoyl-CoA. (S)-Hydroxydecanoyl-CoA + NAD+ <=> 3-Oxodecanoyl-CoA + NADH + H+ (R04743, EC 1.1.1.35). Catalysed by 3-hydroxyacyl-CoA dehydrogenase: E2K80_04190.
16) 3-Oxodecanoyl-CoA <=> Octanoyl-CoA + Acetyl-CoA. Reaction R03778. No gene is listed for this step.
17) Octanoyl-CoA <=> trans-Oct-2-enoyl-CoA. Octanoyl-CoA + FAD <=> trans-Oct-2-enoyl-CoA + FADH2 (R03777, EC 1.3.8.7). Catalysed by acyl-CoA dehydrogenase: E2K80_00235.
18) trans-Oct-2-enoyl-CoA <=> (S)-3-Hydroxyoctanoyl-CoA. (S)-3-Hydroxyoctanoyl-CoA <=> trans-Oct-2-enoyl-CoA + H2O (R04746, EC 4.2.1.17). Catalysed by 3-hydroxyacyl-CoA dehydrogenase / enoyl-CoA hydratase / 3-hydroxybutyryl-CoA epimerase: E2K80_12890.
19) (S)-3-Hydroxyoctanoyl-CoA <=> 3-Oxooctanoyl-CoA. (S)-3-Hydroxyoctanoyl-CoA + NAD+ <=> 3-Oxooctanoyl-CoA + NADH + H+ (R04745, EC 1.1.1.35). Catalysed by 3-hydroxyacyl-CoA dehydrogenase / enoyl-CoA hydratase / 3-hydroxybutyryl-CoA epimerase: E2K80_12890; 3-hydroxyacyl-CoA dehydrogenase: E2K80_04190.
20) 3-Oxooctanoyl-CoA <=> Hexanoyl-CoA + Acetyl-CoA. Reaction R04747. No gene is listed for this step.
21) Hexanoyl-CoA <=> trans-Hex-2-enoyl-CoA. Hexanoyl-CoA + FAD <=> trans-Hex-2-enoyl-CoA + FADH2 (R04751, EC 1.3.8.7). Catalysed by acyl-CoA dehydrogenase: E2K80_00235.
22) trans-Hex-2-enoyl-CoA <=> (S)-Hydroxyhexanoyl-CoA. (S)-Hydroxyhexanoyl-CoA <=> trans-Hex-2-enoyl-CoA + H2O (R04749, EC 4.2.1.17). Catalysed by 3-hydroxyacyl-CoA dehydrogenase / enoyl-CoA hydratase / 3-hydroxybutyryl-CoA epimerase: E2K80_12890.
23) (S)-Hydroxyhexanoyl-CoA <=> 3-Oxohexanoyl-CoA. (S)-Hydroxyhexanoyl-CoA + NAD+ <=> 3-Oxohexanoyl-CoA + NADH + H+ (R04748, EC 1.1.1.35). Catalysed by 3-hydroxyacyl-CoA dehydrogenase / enoyl-CoA hydratase / 3-hydroxybutyryl-CoA epimerase: E2K80_12890; 3-hydroxyacyl-CoA dehydrogenase: E2K80_04190.
24) 3-Oxohexanoyl-CoA <=> Butanoyl-CoA + Acetyl-CoA. Acetyl-CoA + Butanoyl-CoA <=> CoA + 3-Oxohexanoyl-CoA (R01177, EC 2.3.1.9). Catalysed by acetyl-CoA C-acetyltransferase: E2K80_03545, E2K80_12880, E2K80_14910, E2K80_15450, E2K80_16730.
25) Butanoyl-CoA <=> Crotonoyl-CoA. Butanoyl-CoA + FAD <=> FADH2 + Crotonoyl-CoA (R01175, EC 1.3.8.7). Catalysed by acyl-CoA dehydrogenase: E2K80_00235.
26) Crotonoyl-CoA <=> (S)-3-Hydroxybutanoyl-CoA. (S)-3-Hydroxybutanoyl-CoA <=> Crotonoyl-CoA + H2O (R03026, EC 4.2.1.150, 4.2.1.17). Catalysed by short-chain-enoyl-CoA hydratase: E2K80_03970, E2K80_08805, E2K80_11880, E2K80_15240; 3-hydroxyacyl-CoA dehydrogenase / enoyl-CoA hydratase / 3-hydroxybutyryl-CoA epimerase: E2K80_12890.
27) (S)-3-Hydroxybutanoyl-CoA <=> Acetoacetyl-CoA. (S)-3-Hydroxybutanoyl-CoA + NAD+ <=> Acetoacetyl-CoA + NADH + H+ (R01975, EC 1.1.1.35). Catalysed by 3-hydroxyacyl-CoA dehydrogenase / enoyl-CoA hydratase / 3-hydroxybutyryl-CoA epimerase: E2K80_12890; 3-hydroxyacyl-CoA dehydrogenase: E2K80_04190.
28) Acetoacetyl-CoA <=> Acetyl-CoA. Reaction R00238 (E2K80_03545, E2K80_12880, E2K80_14910, E2K80_15450, E2K80_16730), as in step 1 of reaction sequence 2.

[Reaction sequence 42 (genes listed for only part of it)]
1) Acetyl-CoA <=> Malonyl-CoA. Reaction R00742 (accC, E2K80_13765, E2K80_16245, accB), as in step 1 of reaction sequence 26.
2) Malonyl-CoA <=> 3-Oxopropanoate. Reaction R00740. No gene is listed for this step.
3) 3-Oxopropanoate <=> 3-Hydroxypropanoate. 3-Hydroxypropanoate + NADP+ <=> 3-Oxopropanoate + NADPH + H+ (R09289, EC 1.1.1.-). Catalysed by 3-hydroxy acid dehydrogenase / malonic semialdehyde reductase: E2K80_05280.
4) 3-Hydroxypropanoate <=> 3-Hydroxypropionyl-CoA. Reaction R09286. No gene is listed for this step.
5) 3-Hydroxypropionyl-CoA <=> Propenoyl-CoA. 3-Hydroxypropionyl-CoA <=> Propenoyl-CoA + H2O (R03045, EC 4.2.1.17). Catalysed by 3-hydroxyacyl-CoA dehydrogenase / enoyl-CoA hydratase / 3-hydroxybutyryl-CoA epimerase: E2K80_12890.
6) Propenoyl-CoA <=> Propanoyl-CoA. Propanoyl-CoA + NADP+ <=> Propenoyl-CoA + NADPH + H+ (R00919, EC 1.3.1.-). Catalysed by acrylyl-CoA reductase (NADPH): E2K80_07955.
7) Propanoyl-CoA <=> (S)-Methylmalonyl-CoA. Reaction R01859 (E2K80_10140, E2K80_10170), as in step 12 of reaction sequence 2.
8) (S)-Methylmalonyl-CoA <=> (R)-Methylmalonyl-CoA. Reaction R02765 (E2K80_03725, mce), as in step 13 of reaction sequence 2.
9) (R)-Methylmalonyl-CoA <=> Succinyl-CoA. Reaction R00833 (scpA), as in step 14 of reaction sequence 2.
10) Succinyl-CoA <=> Succinate. Reaction R00406. No gene is listed for this step.
11) Succinate <=> Fumarate. Reaction R02164 (E2K80_01960, E2K80_01940, sdhC, sdhD), as in step 8 of reaction sequence 4.
12) Fumarate <=> (S)-Malate. Reaction R01082 (fumC), as in step 9 of reaction sequence 4.
13) (S)-Malate <=> L-Malyl-CoA. Reaction R00406. No gene is listed for this step.
14) L-Malyl-CoA <=> Acetyl-CoA + Glyoxylate. Reaction R00473 (E2K80_13755), as in step 10 of reaction sequence 2.
15) From the product of step 6: Propanoyl-CoA <=> L-erythro-3-Methylmalyl-CoA. Reaction R00934 (E2K80_13755), as in step 9 of reaction sequence 2.
16) L-erythro-3-Methylmalyl-CoA <=> 2-Methylfumaryl-CoA. Reaction R05076 (E2K80_01980), as in step 8 of reaction sequence 2.
17) 2-Methylfumaryl-CoA <=> 3-Methylfumaryl-CoA. Reaction R09283. No gene is listed for this step.
18) 3-Methylfumaryl-CoA <=> (3S)-Citramalyl-CoA. Reaction R09282. No gene is listed for this step.
19) (3S)-Citramalyl-CoA <=> Acetyl-CoA + Pyruvate (R00237, EC 4.1.3.25). Catalysed by malyl-CoA/(S)-citramalyl-CoA lyase: E2K80_13755.

[Reaction sequence 43 (genes listed for only part of it)]
1) CO2 + D-Ribulose 1,5-bisphosphate <=> 3-Phospho-D-glycerate. Reaction R00024. No gene is listed for this step.
2) 3-Phospho-D-glycerate <=> 3-Phospho-D-glyceroyl phosphate. Reaction R01512 (E2K80_02895), as in step 7 of reaction sequence 7.
3) 3-Phospho-D-glyceroyl phosphate <=> D-Glyceraldehyde 3-phosphate. Reaction R01061 (E2K80_00630, gap), as in step 6 of reaction sequence 7.
4) D-Glyceraldehyde 3-phosphate <=> Glycerone phosphate. Reaction R01015 (E2K80_09745), as in step 5 of reaction sequence 7.
5) D-Glyceraldehyde 3-phosphate + Glycerone phosphate <=> D-Fructose 1,6-bisphosphate. Reaction R01068 (E2K80_02890, E2K80_00605), as in step 4 of reaction sequence 7.
6) D-Fructose 1,6-bisphosphate <=> D-Fructose 6-phosphate. Reaction R00762 (glpX), as in step 8 of reaction sequence 9.
7) D-Fructose 6-phosphate + D-Glyceraldehyde 3-phosphate <=> D-Erythrose 4-phosphate + D-Xylulose 5-phosphate. Reaction R01067 (tkt, E2K80_13615, E2K80_13620), as in step 8 of reaction sequence 3.
8) D-Erythrose 4-phosphate + Glycerone phosphate <=> Sedoheptulose 1,7-bisphosphate. Sedoheptulose 1,7-bisphosphate <=> Glycerone phosphate + D-Erythrose 4-phosphate (R01829, EC 4.1.2.13). Catalysed by fructose-bisphosphate aldolase, class I: E2K80_02890; fructose-bisphosphate aldolase, class II: E2K80_00605.
9) From the product of step 7: D-Erythrose 4-phosphate + D-Fructose 6-phosphate <=> Sedoheptulose 7-phosphate + D-Glyceraldehyde 3-phosphate. Reaction R08575 (fsa), as in step 7 of reaction sequence 3.
10) From the product of step 8: Sedoheptulose 1,7-bisphosphate <=> Sedoheptulose 7-phosphate. Sedoheptulose 1,7-bisphosphate + H2O <=> Sedoheptulose 7-phosphate + Orthophosphate (R01845, EC 3.1.3.11, 3.1.3.37). Catalysed by fructose-1,6-bisphosphatase II / sedoheptulose-1,7-bisphosphatase: glpX.
11) Sedoheptulose 7-phosphate + D-Glyceraldehyde 3-phosphate <=> D-Ribose 5-phosphate + D-Xylulose 5-phosphate. Reaction R01641 (tkt, E2K80_13615, E2K80_13620), as in step 6 of reaction sequence 3.
12) D-Ribose 5-phosphate <=> D-Ribulose 5-phosphate. Reaction R01056 (rpiA), as in step 5 of reaction sequence 3.
13) From the product of step 11: D-Xylulose 5-phosphate <=> D-Ribulose 5-phosphate. Reaction R01529 (E2K80_14175), as in step 4 of reaction sequence 3.
14) D-Ribulose 5-phosphate <=> D-Ribulose 1,5-bisphosphate. Reaction R01523. No gene is listed for this step.

[Reaction sequence 44 (genes listed for only part of it)]
1) GTP <=> Formamidopyrimidine nucleoside triphosphate. GTP + H2O <=> Formamidopyrimidine nucleoside triphosphate (R00428, EC 3.5.4.16). Catalysed by GTP cyclohydrolase IB: E2K80_02540.
2) Formamidopyrimidine nucleoside triphosphate <=> 2,5-Diaminopyrimidine nucleoside triphosphate. Formamidopyrimidine nucleoside triphosphate + H2O <=> 2,5-Diaminopyrimidine nucleoside triphosphate + Formate (R05046, EC 3.5.4.16). Catalysed by GTP cyclohydrolase IB: E2K80_02540.
3) 2,5-Diaminopyrimidine nucleoside triphosphate <=> 2,5-Diamino-6-(5'-triphosphoryl-3',4'-trihydroxy-2'-oxopentyl)-amino-4-oxopyrimidine (R05048, EC 3.5.4.16). Catalysed by GTP cyclohydrolase IB: E2K80_02540.
4) 2,5-Diamino-6-(5'-triphosphoryl-3',4'-trihydroxy-2'-oxopentyl)-amino-4-oxopyrimidine <=> 7,8-Dihydroneopterin 3'-triphosphate. 7,8-Dihydroneopterin 3'-triphosphate + H2O <=> 2,5-Diamino-6-(5'-triphosphoryl-3',4'-trihydroxy-2'-oxopentyl)-amino-4-oxopyrimidine (R04639, EC 3.5.4.16). Catalysed by GTP cyclohydrolase IB: E2K80_02540.
5) 7,8-Dihydroneopterin 3'-triphosphate <=> Dihydroneopterin phosphate. Reaction R04638. No gene is listed for this step.
6) Dihydroneopterin phosphate <=> 7,8-Dihydroneopterin. Reaction R04621. No gene is listed for this step.
7) 7,8-Dihydroneopterin <=> 6-(Hydroxymethyl)-7,8-dihydropterin. 7,8-Dihydroneopterin <=> Glycolaldehyde + 6-(Hydroxymethyl)-7,8-dihydropterin (R03504, EC 4.1.2.25). Catalysed by 7,8-dihydroneopterin aldolase/epimerase/oxygenase: E2K80_09485.
8) 6-(Hydroxymethyl)-7,8-dihydropterin <=> 6-Hydroxymethyl-7,8-dihydropterin diphosphate. ATP + 6-(Hydroxymethyl)-7,8-dihydropterin <=> AMP + 6-Hydroxymethyl-7,8-dihydropterin diphosphate (R03503, EC 2.7.6.3). Catalysed by 2-amino-4-hydroxy-6-hydroxymethyldihydropteridine diphosphokinase: folK (E2K80_17345).
9) From the product of step 7: 6-(Hydroxymethyl)-7,8-dihydropterin <=> Dihydropteroate. 6-(Hydroxymethyl)-7,8-dihydropterin + 4-Aminobenzoate <=> Dihydropteroate + H2O (R03066, EC 2.5.1.15). Catalysed by dihydropteroate synthase: folP (E2K80_09475).
10) From the product of step 8: 6-Hydroxymethyl-7,8-dihydropterin diphosphate <=> Dihydropteroate. 6-Hydroxymethyl-7,8-dihydropterin diphosphate + 4-Aminobenzoate <=> Diphosphate + Dihydropteroate (R03067, EC 2.5.1.15). Catalysed by dihydropteroate synthase: folP.
11) Dihydropteroate <=> Dihydrofolate. ATP + Dihydropteroate + L-Glutamate <=> ADP + Orthophosphate + Dihydrofolate (R02237, EC 6.3.2.12, 6.3.2.17). Catalysed by dihydrofolate synthase / folylpolyglutamate synthase: E2K80_16240.
12) Dihydrofolate <=> Tetrahydrofolate. Reaction R00936 or R00939. No gene is listed for this step.

[Reaction sequence 45 (genes listed for only part of it)]
1) 5-Phospho-alpha-D-ribose 1-diphosphate <=> 1-(5-Phospho-D-ribosyl)-ATP. 1-(5-Phospho-D-ribosyl)-ATP + Diphosphate <=> ATP + 5-Phospho-alpha-D-ribose 1-diphosphate (R01071, EC 2.4.2.17). Catalysed by ATP phosphoribosyltransferase: E2K80_05080; ATP phosphoribosyltransferase regulatory subunit: E2K80_05075.
2) 1-(5-Phospho-D-ribosyl)-ATP <=> Phosphoribosyl-AMP. 1-(5-Phospho-D-ribosyl)-ATP + H2O <=> Phosphoribosyl-AMP + Diphosphate (R04035, EC 3.6.1.31). Catalysed by phosphoribosyl-ATP pyrophosphohydrolase: E2K80_11335.
3) Phosphoribosyl-AMP <=> 5-(5-Phospho-D-ribosylaminoformimino)-1-(5-phosphoribosyl)-imidazole-4-carboxamide. Phosphoribosyl-AMP + H2O <=> 5-(5-Phospho-D-ribosylaminoformimino)-1-(5-phosphoribosyl)-imidazole-4-carboxamide (R04037, EC 3.5.4.19). Catalysed by phosphoribosyl-AMP cyclohydrolase: hisI (E2K80_06620).
4) 5-(5-Phospho-D-ribosylaminoformimino)-1-(5-phosphoribosyl)-imidazole-4-carboxamide <=> N-(5'-Phospho-D-1'-ribulosylformimino)-5-amino-1-(5''-phospho-D-ribosyl)-4-imidazolecarboxamide (R04640, EC 5.3.1.16). Catalysed by phosphoribosylformimino-5-aminoimidazole carboxamide ribotide isomerase: hisA (E2K80_11350).
5) N-(5'-Phospho-D-1'-ribulosylformimino)-5-amino-1-(5''-phospho-D-ribosyl)-4-imidazolecarboxamide <=> D-erythro-1-(Imidazol-4-yl)glycerol 3-phosphate. N-(5'-Phospho-D-1'-ribulosylformimino)-5-amino-1-(5''-phospho-D-ribosyl)-4-imidazolecarboxamide + L-Glutamine <=> D-erythro-1-(Imidazol-4-yl)glycerol 3-phosphate + 1-(5'-Phosphoribosyl)-5-amino-4-imidazolecarboxamide + L-Glutamate (R04558, EC 4.3.2.10). Catalysed by imidazole glycerol-phosphate synthase subunit HisF: hisF (E2K80_11340), hisF (E2K80_11705); imidazole glycerol-phosphate synthase subunit HisH: hisH (E2K80_11365), hisH (E2K80_11685).
6) D-erythro-1-(Imidazol-4-yl)glycerol 3-phosphate <=> 3-(Imidazol-4-yl)-2-oxopropyl phosphate. D-erythro-1-(Imidazol-4-yl)glycerol 3-phosphate <=> 3-(Imidazol-4-yl)-2-oxopropyl phosphate + H2O (R03457, EC 4.2.1.19). Catalysed by imidazoleglycerol-phosphate dehydratase: hisB (E2K80_11370).
7) 3-(Imidazol-4-yl)-2-oxopropyl phosphate <=> L-Histidinol phosphate. L-Histidinol phosphate + 2-Oxoglutarate <=> 3-(Imidazol-4-yl)-2-oxopropyl phosphate + L-Glutamate (R03243, EC 2.6.1.9). Catalysed by histidinol-phosphate aminotransferase: E2K80_05805, E2K80_08980, E2K80_10020, hisC (E2K80_12460).
8) L-Histidinol phosphate <=> L-Histidinol. Reaction R03013. No gene is listed for this step.
9) L-Histidinol <=> L-Histidinal. L-Histidinol + NAD+ <=> L-Histidinal + NADH + H+ (R03012, EC 1.1.1.23). Catalysed by histidinol dehydrogenase: hisD (E2K80_04625), hisD (E2K80_12490).
10) L-Histidinal <=> L-Histidine. L-Histidinal + H2O + NAD+ <=> L-Histidine + NADH + H+ (R01163, EC 1.1.1.23). Catalysed by histidinol dehydrogenase: hisD.

[Reaction sequence 46 (genes listed for only part of it)]
1) L-Glutamate <=> L-Glutamyl-tRNA(Glu). tRNA(Glu) + L-Glutamate + ATP <=> L-Glutamyl-tRNA(Glu) + Diphosphate + AMP (R05578, EC 6.1.1.17). Catalysed by glutamyl-tRNA synthetase: E2K80_08330, E2K80_14365.
2) L-Glutamyl-tRNA(Glu) <=> (S)-4-Amino-5-oxopentanoate. Reaction R04109. No gene is listed for this step.
3) (S)-4-Amino-5-oxopentanoate <=> 5-Aminolevulinate. Reaction R02272. No gene is listed for this step.
4) 5-Aminolevulinate <=> Porphobilinogen. 2 5-Aminolevulinate <=> Porphobilinogen + 2 H2O (R00036, EC 4.2.1.24). Catalysed by porphobilinogen synthase: hemB (E2K80_05655).
5) Porphobilinogen <=> Hydroxymethylbilane. 4 Porphobilinogen + H2O <=> Hydroxymethylbilane + 4 Ammonia (R00084, EC 2.5.1.61). Catalysed by hydroxymethylbilane synthase: hemC (E2K80_13340).
6) Hydroxymethylbilane <=> Uroporphyrinogen III. Hydroxymethylbilane <=> Uroporphyrinogen III + H2O (R03165, EC 4.2.1.75). Catalysed by uroporphyrinogen-III synthase: E2K80_17950.
7) Uroporphyrinogen III <=> Coproporphyrinogen III. Uroporphyrinogen III <=> Coproporphyrinogen III + 4 CO2 (R03197, EC 4.1.1.37). Catalysed by uroporphyrinogen decarboxylase: E2K80_13345.
8) Coproporphyrinogen III <=> Protoporphyrinogen IX. Coproporphyrinogen III + Oxygen <=> Protoporphyrinogen IX + 2 CO2 + 2 H2O (R03220, EC 1.3.3.3). Catalysed by coproporphyrinogen III oxidase: hemF (E2K80_13360). Alternatively: Coproporphyrinogen III + 2 S-Adenosyl-L-methionine <=> Protoporphyrinogen IX + 2 CO2 + 2 L-Methionine + 2 5'-Deoxyadenosine (R06895, EC 1.3.98.3). Catalysed by oxygen-independent coproporphyrinogen III oxidase: hemN (E2K80_13670).
9) Protoporphyrinogen IX <=> Protoporphyrin. Protoporphyrinogen IX + 3 Acceptor <=> Protoporphyrin + 3 Reduced acceptor (R12605, EC 1.3.99.-). Catalysed by protoporphyrinogen IX oxidase: hemJ (E2K80_16065).
10) Protoporphyrin <=> Heme. Protoporphyrin + Fe2+ <=> Heme + 2 H+ (R00310, EC 4.98.1.1). Catalysed by protoporphyrin/coproporphyrin ferrochelatase: E2K80_15075.

[Reaction sequence 47 (genes listed for only part of it)]
1) Cob(II)yrinate a,c diamide <=> Adenosyl cobyrinate a,c diamide. 2 ATP + 2 Cob(II)yrinate a,c diamide + [Reduced NADPH---hemoprotein reductase] <=> 2 Triphosphate + 2 Adenosyl cobyrinate a,c diamide + [Oxidized NADPH---hemoprotein reductase] (R12184, EC 2.5.1.17). Catalysed by cob(I)alamin adenosyltransferase: E2K80_17505; cob(I)alamin adenosyltransferase: cobO (E2K80_13815).
2) Adenosyl cobyrinate a,c diamide <=> Adenosyl cobyrinate hexaamide. Adenosyl cobyrinate a,c diamide + 4 L-Glutamine + 4 ATP + 4 H2O <=> Adenosyl cobyrinate hexaamide + 4 L-Glutamate + 4 Orthophosphate + 4 ADP (R05225, EC 6.3.5.10). Catalysed by adenosylcobyric acid synthase: E2K80_18185.
3) Adenosyl cobyrinate hexaamide <=> Adenosyl cobinamide. ATP + Adenosyl cobyrinate hexaamide + (R)-1-Aminopropan-2-ol <=> ADP + Orthophosphate + Adenosyl cobinamide (R07302, EC 6.3.1.10). Catalysed by cobalamin biosynthesis protein CobC: E2K80_14435; adenosylcobinamide-phosphate synthase: E2K80_14440.
4) Adenosyl cobinamide <=> Adenosyl cobinamide phosphate. Adenosyl cobinamide + ATP <=> Adenosyl cobinamide phosphate + ADP (R05221, EC 2.7.1.156). Catalysed by adenosylcobinamide kinase / adenosylcobinamide-phosphate guanylyltransferase: cobU (E2K80_01890). Alternatively: Adenosyl cobinamide + GTP <=> Adenosyl cobinamide phosphate + GDP (R06558, EC 2.7.1.156). Catalysed by adenosylcobinamide kinase / adenosylcobinamide-phosphate guanylyltransferase: cobU.
Alternative to steps 3-4: Adenosyl cobyrinate hexaamide <=> Adenosyl cobinamide phosphate. Adenosyl cobyrinate hexaamide + D-1-Aminopropan-2-ol O-phosphate + ATP <=> Adenosyl cobinamide phosphate + ADP + Orthophosphate (R06529, EC 6.3.1.10). Catalysed by cobalamin biosynthesis protein CobC: E2K80_14435; adenosylcobinamide-phosphate synthase: E2K80_14440.
5) Adenosyl cobinamide phosphate <=> Adenosine-GDP-cobinamide. Adenosyl cobinamide phosphate + GTP <=> Adenosine-GDP-cobinamide + Diphosphate (R05222, EC 2.7.7.62). Catalysed by adenosylcobinamide kinase / adenosylcobinamide-phosphate guanylyltransferase: cobU.
6) New starting compound: Dimethylbenzimidazole <=> N1-(5-Phospho-alpha-D-ribosyl)-5,6-dimethylbenzimidazole. Nicotinate D-ribonucleotide + Dimethylbenzimidazole <=> Nicotinate + N1-(5-Phospho-alpha-D-ribosyl)-5,6-dimethylbenzimidazole + H+ (R04148, EC 2.4.2.21). Catalysed by nicotinate-nucleotide--dimethylbenzimidazole phosphoribosyltransferase: cobT (E2K80_05205).
7) N1-(5-Phospho-alpha-D-ribosyl)-5,6-dimethylbenzimidazole <=> alpha-Ribazole. Reaction R04594. No gene is listed for this step.
8) Adenosine-GDP-cobinamide + alpha-Ribazole <=> Cobamide coenzyme. Cobamide coenzyme + GMP <=> Adenosine-GDP-cobinamide + alpha-Ribazole (R05223, EC 2.7.8.26). Catalysed by adenosylcobinamide-GDP ribazoletransferase: cobS (E2K80_05200).

[Reaction sequence 48 (genes listed for only part of it)]
1) Uroporphyrinogen III <=> Precorrin 2. 2 S-Adenosyl-L-methionine + Uroporphyrinogen III <=> 2 S-Adenosyl-L-homocysteine + Precorrin 2 (R03194, EC 2.1.1.107). Catalysed by uroporphyrin-III C-methyltransferase / precorrin-2 dehydrogenase / sirohydrochlorin ferrochelatase: cobA (E2K80_08475), cobA (E2K80_10875); uroporphyrin-III C-methyltransferase: cobA (E2K80_13880).
2) Precorrin 2 <=> Precorrin 3A. S-Adenosyl-L-methionine + Precorrin 2 <=> S-Adenosyl-L-homocysteine + Precorrin 3A + H+ (R03948, EC 2.1.1.130). Catalysed by precorrin-2/cobalt-factor-2 C20-methyltransferase: cobI (E2K80_13845).
3) Precorrin 3A <=> Precorrin 3B. Precorrin 3A + Oxygen + NADH + H+ <=> Precorrin 3B + NAD+ + H2O (R05217, EC 1.14.13.83). Catalysed by precorrin-3B synthase: E2K80_13835.
4) Precorrin 3B <=> Precorrin 4. S-Adenosyl-L-methionine + Precorrin 3B <=> S-Adenosyl-L-homocysteine + Precorrin 4 (R05180, EC 2.1.1.131). Catalysed by precorrin-3B C17-methyltransferase / cobalt-factor III methyltransferase: cobJ (E2K80_13850).
5) Precorrin 4 <=> Precorrin 5. S-Adenosyl-L-methionine + Precorrin 4 <=> S-Adenosyl-L-homocysteine + Precorrin 5 (R05181, EC 2.1.1.133). Catalysed by precorrin-4/cobalt-precorrin-4 C11-methyltransferase: cobM (E2K80_13870).
6) Precorrin 5 <=> Precorrin 6X. Precorrin 6X + Acetate + S-Adenosyl-L-homocysteine <=> Precorrin 5 + S-Adenosyl-L-methionine + H2O (R05219, EC 2.1.1.152). Catalysed by precorrin-6A synthase: E2K80_13885.
7) Precorrin 6X <=> Precorrin 6Y. Precorrin 6Y + NADP+ <=> Precorrin 6X + NADPH + H+ (R05150, EC 1.3.1.54). Catalysed by precorrin-6A/cobalt-precorrin-6A reductase: E2K80_13855.
8) Precorrin 6Y <=> Precorrin 8X. Reaction R05149. No gene is listed for this step.
9) Precorrin 8X <=> Hydrogenobyrinate (R05177, EC 5.4.99.61). Catalysed by precorrin-8X/cobalt-precorrin-8 methylmutase: E2K80_13840.
10) Hydrogenobyrinate <=> Hydrogenobyrinate a,c diamide. Reaction R05224. No gene is listed for this step.
11) Hydrogenobyrinate a,c diamide <=> Cob(II)yrinate a,c diamide. Hydrogenobyrinate a,c diamide + Cobalt ion + ATP + H2O <=> Cob(II)yrinate a,c diamide + Orthophosphate + ADP + H+ (R05227, EC 6.6.1.2). Catalysed by cobaltochelatase CobN: cobN (E2K80_13830); cobaltochelatase CobS: cobS (E2K80_09520); cobaltochelatase CobT: cobT (E2K80_09555).

[Reaction sequence 49 (genes listed for only part of it)]
1) GTP <=> 2,5-Diamino-6-(5-phospho-D-ribosylamino)pyrimidin-4(3H)-one. GTP + 4 H2O <=> Formate + 2,5-Diamino-6-(5-phospho-D-ribosylamino)pyrimidin-4(3H)-one + 2 Orthophosphate (R00425, EC 3.5.4.25). Catalysed by GTP cyclohydrolase II: ribA (E2K80_14830); 3,4-dihydroxy 2-butanone 4-phosphate synthase / GTP cyclohydrolase II: ribB (E2K80_10640).
2) 2,5-Diamino-6-(5-phospho-D-ribosylamino)pyrimidin-4(3H)-one <=> 5-Amino-6-(5'-phosphoribosylamino)uracil. 2,5-Diamino-6-(5-phospho-D-ribosylamino)pyrimidin-4(3H)-one + H2O <=> 5-Amino-6-(5'-phosphoribosylamino)uracil + Ammonia (R03459, EC 3.5.4.26). Catalysed by diaminohydroxyphosphoribosylaminopyrimidine deaminase / 5-amino-6-(5-phosphoribosylamino)uracil reductase: ribD (E2K80_10675).
3) 5-Amino-6-(5'-phosphoribosylamino)uracil <=> 5-Amino-6-(5'-phospho-D-ribitylamino)uracil. 5-Amino-6-(5'-phospho-D-ribitylamino)uracil + NADP+ <=> 5-Amino-6-(5'-phosphoribosylamino)uracil + NADPH + H+ (R03458, EC 1.1.1.193). Catalysed by diaminohydroxyphosphoribosylaminopyrimidine deaminase / 5-amino-6-(5-phosphoribosylamino)uracil reductase: ribD.
4) 5-Amino-6-(5'-phospho-D-ribitylamino)uracil <=> 5-Amino-6-(1-D-ribitylamino)uracil. Reaction R07280. No gene is listed for this step.
5) New starting compound: D-Ribulose 5-phosphate <=> L-3,4-Dihydroxybutan-2-one 4-phosphate. D-Ribulose 5-phosphate <=> L-3,4-Dihydroxybutan-2-one 4-phosphate + Formate (R07281, EC 4.1.99.12). Catalysed by 3,4-dihydroxy 2-butanone 4-phosphate synthase / GTP cyclohydrolase II: ribB.
6) 5-Amino-6-(1-D-ribitylamino)uracil + L-3,4-Dihydroxybutan-2-one 4-phosphate <=> 6,7-Dimethyl-8-(D-ribityl)lumazine. 5-Amino-6-(1-D-ribitylamino)uracil + L-3,4-Dihydroxybutan-2-one 4-phosphate <=> 6,7-Dimethyl-8-(D-ribityl)lumazine + 2 H2O + Orthophosphate (R04457, EC 2.5.1.78). Catalysed by 6,7-dimethyl-8-ribityllumazine synthase: E2K80_10635.
7) 6,7-Dimethyl-8-(D-ribityl)lumazine <=> Riboflavin. 2 6,7-Dimethyl-8-(D-ribityl)lumazine <=> Riboflavin + 5-Amino-6-(1-D-ribitylamino)uracil (R00066, EC 2.5.1.9). Catalysed by riboflavin synthase: E2K80_10655.
8) Riboflavin <=> FMN. ATP + Riboflavin <=> ADP + FMN (R00549, EC 2.7.1.26). Catalysed by riboflavin kinase / FMN adenylyltransferase: E2K80_02265.
9) FMN <=> FAD. ATP + FMN <=> Diphosphate + FAD (R00161, EC 2.7.7.2). Catalysed by riboflavin kinase / FMN adenylyltransferase: E2K80_02265.

[Reaction sequence 50]
1) ADP <=> dADP. dADP + Thioredoxin disulfide + H2O <=> Thioredoxin + ADP (R02017, EC 1.17.4.1). Catalysed by ribonucleoside-diphosphate reductase alpha chain: E2K80_05090, E2K80_06785.
2) dADP <=> dATP. ATP + dADP <=> ADP + dATP (R01137, EC 2.7.4.6). Catalysed by nucleoside-diphosphate kinase: E2K80_03895.
3) New starting compound: GDP <=> dGDP. dGDP + Thioredoxin disulfide + H2O <=> GDP + Thioredoxin (R02019, EC 1.17.4.1). Catalysed by ribonucleoside-diphosphate reductase alpha chain: E2K80_05090, E2K80_06785.
4) dGDP <=> dGTP. ATP + dGDP <=> ADP + dGTP (R01857, EC 2.7.4.6). Catalysed by nucleoside-diphosphate kinase: E2K80_03895.
5) New starting compound: CDP <=> dCDP. dCDP + Thioredoxin disulfide + H2O <=> Thioredoxin + CDP (R02024, EC 1.17.4.1). Catalysed by ribonucleoside-diphosphate reductase alpha chain: E2K80_05090, E2K80_06785.
6) dCDP <=> dCTP. ATP + dCDP <=> ADP + dCTP (R02326, EC 2.7.4.6). Catalysed by nucleoside-diphosphate kinase: E2K80_03895.
7) New starting compound: UDP <=> dUDP. dUDP + Thioredoxin disulfide + H2O <=> Thioredoxin + UDP (R02018, EC 1.17.4.1). Catalysed by ribonucleoside-diphosphate reductase alpha chain: E2K80_05090, E2K80_06785.
8) dUDP <=> dUTP. ATP + dUDP <=> ADP + dUTP (R02331, EC 2.7.4.6). Catalysed by nucleoside-diphosphate kinase: E2K80_03895.

[Reaction sequence 51]
1) L-Leucine <=> 4-Methyl-2-oxopentanoate. L-Leucine + 2-Oxoglutarate <=> 4-Methyl-2-oxopentanoate + L-Glutamate (R01090, EC 2.6.1.42). Catalysed by branched-chain amino acid aminotransferase: E2K80_01820, E2K80_15780, E2K80_16420.

The pathway described above: Metabolic pathways - Rhodophyticola sp. CCM32
KEGG pathway boo01100
